A KEGG organism pathway
Organism: Geobacillus stearothermophilus (Prokaryotes > Bacteria > Bacilli > Geobacillus) (part 2 of 2)
Genes are placed on KEGG's reference pathway by orthology. The organism may not use every step.

[Further reactions]
- Nitric oxide <=> Nitrous oxide. 2 Nitric oxide + 2 Ferrocytochrome c + 2 H+ <=> Nitrous oxide + 2 Ferricytochrome c + H2O (R00294, EC 1.7.2.5). Catalysed by nitric oxide reductase subunit B: GT50_13445.
- Acetaldehyde <=> Acetate. Acetaldehyde + NAD+ + H2O <=> Acetate + NADH + H+ (R00710, EC 1.2.1.3). Catalysed by aldehyde dehydrogenase (NAD+): GT50_10455.
- Acetaldehyde <=> Acetate. Acetaldehyde + NADP+ + H2O <=> Acetate + NADPH + H+ (R00711, EC 1.2.1.-). Catalysed by aldehyde dehydrogenase: GT50_07910.
- Glycolate <=> Glyoxylate. Glycolate + Oxygen <=> Glyoxylate + Hydrogen peroxide (R00475, EC 1.1.3.15). Catalysed by glycolate dehydrogenase FAD-linked subunit: GT50_00095; glycolate dehydrogenase FAD-binding subunit: GT50_00105; glycolate dehydrogenase iron-sulfur subunit: GT50_00100.
- Glycolate <=> Glyoxylate. Glycolate + Acceptor <=> Glyoxylate + Reduced acceptor (R00476, EC 1.1.99.14). Catalysed by glycolate dehydrogenase FAD-linked subunit: GT50_00095; glycolate dehydrogenase FAD-binding subunit: GT50_00105; glycolate dehydrogenase iron-sulfur subunit: GT50_00100.
- Glycolate <=> Glyoxylate. Glycolate + NAD+ <=> Glyoxylate + NADH + H+ (R00717, EC 1.1.1.26). Catalysed by glyoxylate reductase: GT50_06485.
- (S)-Malate <=> Glyoxylate. (S)-Malate + CoA <=> Acetyl-CoA + H2O + Glyoxylate (R00472, EC 2.3.3.9). Catalysed by malate synthase: GT50_00090.
- Pyruvate <=> Phosphoenolpyruvate. ATP + Pyruvate <=> ADP + Phosphoenolpyruvate (R00200, EC 2.7.1.40). Catalysed by pyruvate kinase: GT50_05185, GT50_06795.
- Pyruvate <=> Acetyl-CoA. Pyruvate + CoA + NAD+ <=> Acetyl-CoA + CO2 + NADH + H+ (R00209, EC 1.2.1.104). Catalysed by pyruvate dehydrogenase E1 component subunit alpha: GT50_03345, GT50_08000; pyruvate dehydrogenase E1 component subunit beta: GT50_03340, GT50_07995; dihydrolipoyl dehydrogenase: GT50_03330, GT50_15020; pyruvate dehydrogenase E2 component (dihydrolipoyllysine-residue acetyltransferase): GT50_03335, GT50_08005, GT50_13175.
- (S)-3-Hydroxybutanoyl-CoA <=> Acetoacetyl-CoA. (S)-3-Hydroxybutanoyl-CoA + NADP+ <=> Acetoacetyl-CoA + NADPH + H+ (R01976, EC 1.1.1.157). Catalysed by 3-hydroxybutyryl-CoA dehydrogenase: GT50_01895, GT50_08725.
- Adipyl-CoA <=> 5-Carboxy-2-pentenoyl-CoA. Adipyl-CoA + FAD <=> 5-Carboxy-2-pentenoyl-CoA + FADH2 (R06943, EC 1.3.99.-). Catalysed by acyl-CoA dehydrogenase: GT50_10445.
- L-Glutamate <=> L-Glutamine. 2 L-Glutamate + NADP+ <=> L-Glutamine + 2-Oxoglutarate + NADPH + H+ (R00114, EC 1.4.1.13). Catalysed by glutamate synthase (NADPH) large chain: GT50_00890; glutamate synthase (NADPH) small chain: GT50_00885.
- L-Glutamate <=> 2-Oxoglutarate. L-Glutamate + NAD+ + H2O <=> 2-Oxoglutarate + Ammonia + NADH + H+ (R00243, EC 1.4.1.2). Catalysed by glutamate dehydrogenase: GT50_10410, GT50_16005.
- 2-Oxoglutarate <=> Succinyl-CoA. 2-Oxoglutarate + CoA + NAD+ <=> Succinyl-CoA + CO2 + NADH + H+ (R08549, EC 1.2.1.105). Catalysed by 2-oxoglutarate dehydrogenase E1 component: GT50_14720; dihydrolipoyl dehydrogenase: GT50_03330, GT50_15020; 2-oxoglutarate dehydrogenase E2 component (dihydrolipoamide succinyltransferase): GT50_14725.
- L-Glutamyl-tRNA(Glu) <=> (S)-4-Amino-5-oxopentanoate. L-Glutamyl-tRNA(Glu) + NADPH + H+ <=> (S)-4-Amino-5-oxopentanoate + tRNA(Glu) + NADP+ (R04109, EC 1.2.1.70). Catalysed by glutamyl-tRNA reductase: GT50_04685.
- (S)-4-Amino-5-oxopentanoate <=> 5-Aminolevulinate. 5-Aminolevulinate <=> (S)-4-Amino-5-oxopentanoate (R02272, EC 5.4.3.8). Catalysed by glutamate-1-semialdehyde 2,1-aminomutase: GT50_02825, GT50_04660, GT50_12205.
- 5-Aminolevulinate <=> Porphobilinogen. 2 5-Aminolevulinate <=> Porphobilinogen + 2 H2O (R00036, EC 4.2.1.24). Catalysed by porphobilinogen synthase: GT50_04665.
- Porphobilinogen <=> Hydroxymethylbilane. 4 Porphobilinogen + H2O <=> Hydroxymethylbilane + 4 Ammonia (R00084, EC 2.5.1.61). Catalysed by hydroxymethylbilane synthase: GT50_04675.
- Hydroxymethylbilane <=> Uroporphyrinogen III. Hydroxymethylbilane <=> Uroporphyrinogen III + H2O (R03165, EC 4.2.1.75). Catalysed by uroporphyrinogen-III synthase: GT50_04670, GT50_18460.
- Uroporphyrinogen III <=> Precorrin 2. 2 S-Adenosyl-L-methionine + Uroporphyrinogen III <=> 2 S-Adenosyl-L-homocysteine + Precorrin 2 (R03194, EC 2.1.1.107). Catalysed by uroporphyrin-III C-methyltransferase: GT50_11855, GT50_18150.
- Isocitrate <=> Glyoxylate. Isocitrate <=> Succinate + Glyoxylate (R00479, EC 4.1.3.1). Catalysed by isocitrate/methylisocitrate lyase: GT50_12980.
- 3-Phospho-D-glycerate <=> 3-Phosphonooxypyruvate. 3-Phospho-D-glycerate + NAD+ <=> 3-Phosphonooxypyruvate + NADH + H+ (R01513, EC 1.1.1.95). Catalysed by D-3-phosphoglycerate dehydrogenase / 2-oxoglutarate reductase: GT50_15920.
- Glycerone phosphate <=> Methylglyoxal. Glycerone phosphate <=> Methylglyoxal + Orthophosphate (R01016, EC 4.2.3.3). Catalysed by methylglyoxal synthase: GT50_16275.
- D-Ribose 5-phosphate <=> 5-Phospho-alpha-D-ribose 1-diphosphate. ATP + D-Ribose 5-phosphate <=> AMP + 5-Phospho-alpha-D-ribose 1-diphosphate (R01049, EC 2.7.6.1). Catalysed by ribose-phosphate pyrophosphokinase: GT50_09610.
- Glutaryl-CoA <=> Glutaconyl-1-CoA. Glutaryl-CoA + Acceptor <=> Glutaconyl-1-CoA + Reduced acceptor (R05579, EC 1.3.99.32). Catalysed by glutaryl-CoA dehydrogenase (non-decarboxylating): GT50_12030.
- D-Lysine <=> 6-Amino-2-oxohexanoate. D-Lysine + 2-Oxo acid <=> 6-Amino-2-oxohexanoate + D-Amino acid (R02851, EC 2.6.1.21). Catalysed by D-alanine transaminase: GT50_12960.
- L-Serine <=> O-Acetyl-L-serine. L-Serine + Acetyl-CoA <=> O-Acetyl-L-serine + CoA (R00586, EC 2.3.1.30). Catalysed by serine O-acetyltransferase: GT50_09910.
- Hydrogen sulfide + O-Acetyl-L-serine <=> Acetate + L-Cysteine. O-Acetyl-L-serine + Hydrogen sulfide <=> L-Cysteine + Acetate (R00897, EC 2.5.1.47). Catalysed by cysteine synthase: GT50_00155, GT50_09730.
- L-Serine <=> 5,10-Methylenetetrahydromethanopterin. L-Serine + 5,6,7,8-Tetrahydromethanopterin <=> 5,10-Methylenetetrahydromethanopterin + Glycine + H2O (R09099, EC 2.1.2.1). Catalysed by glycine hydroxymethyltransferase: GT50_08570.
- 2-Phospho-D-glycerate <=> 3-Phospho-D-glycerate (R01518, EC 5.4.2.12). Catalysed by 2,3-bisphosphoglycerate-independent phosphoglycerate mutase: GT50_07035.
- alpha-D-Glucose 6-phosphate <=> beta-D-Fructose 6-phosphate (R02740, EC 5.3.1.9). Catalysed by glucose-6-phosphate isomerase: GT50_06245.
- Formate <=> CO2. Formate + NAD+ <=> H+ + CO2 + NADH (R00519, EC 1.17.1.9). Catalysed by formate dehydrogenase major subunit: GT50_12100.
- S-(Hydroxymethyl)glutathione <=> S-Formylglutathione. S-(Hydroxymethyl)glutathione + NAD+ <=> S-Formylglutathione + NADH + H+ (R06983, EC 1.1.1.284). Catalysed by S-(hydroxymethyl)glutathione dehydrogenase / alcohol dehydrogenase: GT50_05370.
- D-Gluconic acid <=> 6-Phospho-D-gluconate. ATP + D-Gluconic acid <=> ADP + 6-Phospho-D-gluconate (R01737, EC 2.7.1.12). Catalysed by gluconokinase: GT50_18890.
- L-Aspartate 4-semialdehyde <=> (2S,4S)-4-Hydroxy-2,3,4,5-tetrahydrodipicolinate. L-Aspartate 4-semialdehyde + Pyruvate <=> (2S,4S)-4-Hydroxy-2,3,4,5-tetrahydrodipicolinate + H2O (R10147, EC 4.3.3.7). Catalysed by 4-hydroxy-tetrahydrodipicolinate synthase: GT50_02125, GT50_06865.
- 3-Hydroxypimeloyl-CoA <=> 3-Oxopimeloyl-CoA. 3-Hydroxypimeloyl-CoA + NAD+ <=> 3-Oxopimeloyl-CoA + NADH + H+ (R05305, EC 1.1.1.35). Catalysed by 3-hydroxyacyl-CoA dehydrogenase: GT50_06740.
- 3-Oxopimeloyl-CoA <=> Glutaryl-CoA. 3-Oxopimeloyl-CoA + CoA <=> Glutaryl-CoA + Acetyl-CoA (R05586, EC 2.3.1.16). Catalysed by acetyl-CoA acyltransferase: GT50_01890, GT50_05385, GT50_06735.
- Ammonia <=> L-Glutamine. ATP + L-Glutamate + Ammonia <=> ADP + Orthophosphate + L-Glutamine (R00253, EC 6.3.1.2). Catalysed by glutamine synthetase: GT50_01855, GT50_17365.
- Acrylic acid <=> Acrylamide. Acrylic acid + Ammonia <=> Acrylamide + H2O (R05551, EC 3.5.1.4). Catalysed by amidase: GT50_15810.
- 3'-Phosphoadenylyl sulfate <=> Adenylyl sulfate. 3'-Phosphoadenylyl sulfate + H2O <=> Adenylyl sulfate + Orthophosphate (R00508, EC 3.1.3.7). Catalysed by bifunctional oligoribonuclease and PAP phosphatase NrnA: GT50_05225.
- O-Succinyl-L-homoserine + Hydrogen sulfide <=> L-Homocysteine + Succinate (R01288, EC 2.5.1.48). Catalysed by cystathionine gamma-synthase: GT50_14020.
- Hydrogen sulfide <=> Polysulfide. n Hydrogen sulfide + n Quinone <=> Polysulfide + n Hydroquinone (R10152, EC 1.8.5.4). Catalysed by sulfide:quinone oxidoreductase: GT50_16920.
- Thiosulfate <=> Sulfite. Thiosulfate + Cyanide ion <=> Sulfite + Thiocyanate (R01931, EC 2.8.1.1). Catalysed by thiosulfate/3-mercaptopyruvate sulfurtransferase: GT50_19160, GT50_19315.
- D-Glucose 1-phosphate <=> UDP-glucose. UTP + D-Glucose 1-phosphate <=> Diphosphate + UDP-glucose (R00289, EC 2.7.7.9). Catalysed by UTP--glucose-1-phosphate uridylyltransferase: GT50_08235.
- UDP-glucose <=> UDP-glucuronate. UDP-glucose + H2O + 2 NAD+ <=> UDP-glucuronate + 2 NADH + 2 H+ (R00286, EC 1.1.1.22). Catalysed by UDPglucose 6-dehydrogenase: GT50_08150, GT50_13890.
- Ethanol <=> Acetaldehyde. Ethanol + NAD+ <=> Acetaldehyde + NADH + H+ (R00754, EC 1.1.1.1). Catalysed by S-(hydroxymethyl)glutathione dehydrogenase / alcohol dehydrogenase: GT50_05370.
- D-Fructose 1-phosphate <=> Glycerone phosphate. D-Fructose 1-phosphate <=> Glycerone phosphate + D-Glyceraldehyde (R02568, EC 4.1.2.13). Catalysed by fructose-bisphosphate aldolase, class II: GT50_08670.
- alpha-D-Glucose <=> beta-D-Glucose (R01602, EC 5.1.3.3). Catalysed by aldose 1-epimerase: GT50_18690.
- beta-D-Glucose <=> beta-D-Glucose 6-phosphate. ATP + beta-D-Glucose <=> ADP + beta-D-Glucose 6-phosphate (R01600, EC 2.7.1.2). Catalysed by glucokinase: GT50_03595.
- alpha-D-Glucose <=> alpha-D-Glucose 6-phosphate. ATP + alpha-D-Glucose <=> ADP + alpha-D-Glucose 6-phosphate (R01786, EC 2.7.1.2). Catalysed by glucokinase: GT50_03595.
- D-Glucose 1-phosphate <=> alpha-D-Glucose 6-phosphate (R00959, EC 5.4.2.2). Catalysed by phosphoglucomutase: GT50_12505; phosphomannomutase / phosphoglucomutase: GT50_11585.
- Butanoyl-CoA <=> Crotonoyl-CoA. Butanoyl-CoA + FAD <=> FADH2 + Crotonoyl-CoA (R01175, EC 1.3.8.1). Catalysed by butyryl-CoA dehydrogenase: GT50_08715.
- 2,4,6/3,5-Pentahydroxycyclohexanone <=> 3D-3,5/4-Trihydroxycyclohexane-1,2-dione. 2,4,6/3,5-Pentahydroxycyclohexanone <=> 3D-3,5/4-Trihydroxycyclohexane-1,2-dione + H2O (R02782, EC 4.2.1.44). Catalysed by inosose dehydratase: GT50_18755.
- 3D-3,5/4-Trihydroxycyclohexane-1,2-dione <=> 5-Deoxy-D-glucuronate. 3D-3,5/4-Trihydroxycyclohexane-1,2-dione + H2O <=> 5-Deoxy-D-glucuronate (R08603, EC 3.7.1.22). Catalysed by 3D-(3,5/4)-trihydroxycyclohexane-1,2-dione acylhydrolase (decyclizing): GT50_18760.
- 5-Deoxy-D-glucuronate <=> 2-Deoxy-5-keto-D-gluconic acid (R08503, EC 5.3.1.30). Catalysed by 5-deoxy-glucuronate isomerase: GT50_18750.
- 2-Deoxy-5-keto-D-gluconic acid <=> 2-Deoxy-5-keto-D-gluconic acid 6-phosphate. 2-Deoxy-5-keto-D-gluconic acid + ATP <=> 2-Deoxy-5-keto-D-gluconic acid 6-phosphate + ADP (R05661, EC 2.7.1.92). Catalysed by 5-dehydro-2-deoxygluconokinase: GT50_18745.
- Benzoyl phosphate <=> Benzoate. Benzoyl phosphate + H2O <=> Benzoate + Orthophosphate (R01421, EC 3.6.1.7). Catalysed by acylphosphatase: GT50_11845.
- L-Homoserine <=> O-Phospho-L-homoserine. ATP + L-Homoserine <=> ADP + O-Phospho-L-homoserine (R01771, EC 2.7.1.39). Catalysed by homoserine kinase: GT50_06470.
- O-Phospho-L-homoserine <=> L-Threonine. O-Phospho-L-homoserine + H2O <=> L-Threonine + Orthophosphate (R01466, EC 4.2.3.1). Catalysed by threonine synthase: GT50_06475, GT50_17945.
- L-Homoserine <=> L-Aspartate 4-semialdehyde. L-Homoserine + NAD+ <=> L-Aspartate 4-semialdehyde + NADH + H+ (R01773, EC 1.1.1.3). Catalysed by homoserine dehydrogenase: GT50_06480.
- L-Homoserine <=> L-Aspartate 4-semialdehyde. L-Homoserine + NADP+ <=> L-Aspartate 4-semialdehyde + NADPH + H+ (R01775, EC 1.1.1.3). Catalysed by homoserine dehydrogenase: GT50_06480.
- L-Homoserine <=> O-Succinyl-L-homoserine. Succinyl-CoA + L-Homoserine <=> CoA + O-Succinyl-L-homoserine (R01777, EC 2.3.1.46). Catalysed by homoserine O-succinyltransferase/O-acetyltransferase: GT50_18130.
- (S)-Lactate <=> Pyruvate. (S)-Lactate + NAD+ <=> Pyruvate + NADH + H+ (R00703, EC 1.1.1.27). Catalysed by L-lactate dehydrogenase: GT50_12230.
- 4-Hydroxyphenylacetate <=> 3,4-Dihydroxyphenylacetate. 4-Hydroxyphenylacetate + Oxygen + NADH + H+ <=> 3,4-Dihydroxyphenylacetate + NAD+ + H2O (R02698, EC 1.14.14.9). Catalysed by 4-hydroxyphenylacetate 3-monooxygenase: GT50_06875.
- N-Succinyl-LL-2,6-diaminoheptanedioate <=> LL-2,6-Diaminoheptanedioate. N-Succinyl-LL-2,6-diaminoheptanedioate + H2O <=> Succinate + LL-2,6-Diaminoheptanedioate (R02734, EC 3.5.1.18). Catalysed by succinyl-diaminopimelate desuccinylase: GT50_05685.
- LL-2,6-Diaminoheptanedioate <=> meso-2,6-Diaminoheptanedioate (R02735, EC 5.1.1.7). Catalysed by diaminopimelate epimerase: GT50_06430.
- meso-2,6-Diaminoheptanedioate <=> L-Lysine. meso-2,6-Diaminoheptanedioate <=> L-Lysine + CO2 (R00451, EC 4.1.1.20). Catalysed by diaminopimelate decarboxylase: GT50_15650.
- D-Fructose <=> D-Fructose 1-phosphate. Protein N(pi)-phospho-L-histidine + D-Fructose <=> Protein histidine + D-Fructose 1-phosphate (R03232, EC 2.7.1.202). Catalysed by fructose PTS system EIIBC or EIIC component: GT50_18505.
- D-Allose 6-phosphate <=> D-Allulose 6-phosphate (R09030, EC 5.3.1.6). Catalysed by ribose 5-phosphate isomerase B: GT50_08580.
- 7-Methyl-3-oxo-6-octenoyl-CoA <=> 5-Methylhex-4-enoyl-CoA + Acetyl-CoA. 7-Methyl-3-oxo-6-octenoyl-CoA + CoA <=> 5-Methylhex-4-enoyl-CoA + Acetyl-CoA (R08091, EC 2.3.1.16). Catalysed by acetyl-CoA acyltransferase: GT50_01890, GT50_05385, GT50_06735.
- 5-Methyl-3-oxo-4-hexenoyl-CoA <=> 3-Methylcrotonyl-CoA. 5-Methyl-3-oxo-4-hexenoyl-CoA + CoA <=> 3-Methylcrotonyl-CoA + Acetyl-CoA (R08095, EC 2.3.1.16). Catalysed by acetyl-CoA acyltransferase: GT50_01890, GT50_05385, GT50_06735.
- O-Phospho-L-serine <=> 3-Phosphonooxypyruvate. O-Phospho-L-serine + 2-Oxoglutarate <=> 3-Phosphonooxypyruvate + L-Glutamate (R04173, EC 2.6.1.52). Catalysed by phosphoserine aminotransferase: GT50_12840.
- 2,3,4,5-Tetrahydrodipicolinate <=> (2S,4S)-4-Hydroxy-2,3,4,5-tetrahydrodipicolinate. 2,3,4,5-Tetrahydrodipicolinate + NAD+ + H2O <=> (2S,4S)-4-Hydroxy-2,3,4,5-tetrahydrodipicolinate + NADH + H+ (R04198, EC 1.17.1.8). Catalysed by 4-hydroxy-tetrahydrodipicolinate reductase: GT50_16270.
- 2,3,4,5-Tetrahydrodipicolinate <=> (2S,4S)-4-Hydroxy-2,3,4,5-tetrahydrodipicolinate. 2,3,4,5-Tetrahydrodipicolinate + NADP+ + H2O <=> (2S,4S)-4-Hydroxy-2,3,4,5-tetrahydrodipicolinate + NADPH + H+ (R04199, EC 1.17.1.8). Catalysed by 4-hydroxy-tetrahydrodipicolinate reductase: GT50_16270.
- N-Succinyl-LL-2,6-diaminoheptanedioate <=> N-Succinyl-2-L-amino-6-oxoheptanedioate. N-Succinyl-LL-2,6-diaminoheptanedioate + 2-Oxoglutarate <=> N-Succinyl-2-L-amino-6-oxoheptanedioate + L-Glutamate (R04475, EC 2.6.1.17). Catalysed by acetylornithine/N-succinyldiaminopimelate aminotransferase: GT50_13645.
- Chloroacetaldehyde <=> Chloroacetic acid. Chloroacetaldehyde + NAD+ + H2O <=> Chloroacetic acid + NADH + H+ (R05286, EC 1.2.1.3). Catalysed by aldehyde dehydrogenase (NAD+): GT50_10455.
- trans-3-Chloro-2-propene-1-ol <=> trans-3-Chloroallyl aldehyde. trans-3-Chloro-2-propene-1-ol + NAD+ <=> trans-3-Chloroallyl aldehyde + NADH + H+ (R05233, EC 1.1.1.1). Catalysed by S-(hydroxymethyl)glutathione dehydrogenase / alcohol dehydrogenase: GT50_05370.
- trans-3-Chloroallyl aldehyde <=> trans-3-Chloroacrylic acid. trans-3-Chloroallyl aldehyde + H2O <=> trans-3-Chloroacrylic acid + 2 H+ (R05237, EC 1.2.1.3). Catalysed by aldehyde dehydrogenase (NAD+): GT50_10455.
- cis-3-Chloro-2-propene-1-ol <=> cis-3-Chloroallyl aldehyde. cis-3-Chloro-2-propene-1-ol + NAD+ <=> cis-3-Chloroallyl aldehyde + NADH + H+ (R05234, EC 1.1.1.1). Catalysed by S-(hydroxymethyl)glutathione dehydrogenase / alcohol dehydrogenase: GT50_05370.
- cis-3-Chloroallyl aldehyde <=> cis-3-Chloroacrylic acid. cis-3-Chloroallyl aldehyde + H2O <=> cis-3-Chloroacrylic acid + 2 H+ (R05238, EC 1.2.1.3). Catalysed by aldehyde dehydrogenase (NAD+): GT50_10455.
- Benzoylacetyl-CoA <=> Benzoyl-CoA. Benzoylacetyl-CoA + CoA <=> Benzoyl-CoA + Acetyl-CoA (R05506, EC 2.3.1.16). Catalysed by acetyl-CoA acyltransferase: GT50_01890, GT50_05385, GT50_06735.
- 1-Hydroxymethylnaphthalene <=> 1-Naphthaldehyde. 1-Hydroxymethylnaphthalene + NAD+ <=> 1-Naphthaldehyde + NADH + H+ (R06917, EC 1.1.1.1). Catalysed by S-(hydroxymethyl)glutathione dehydrogenase / alcohol dehydrogenase: GT50_05370.
- (2-Naphthyl)methanol <=> 2-Naphthaldehyde. (2-Naphthyl)methanol + NAD+ <=> 2-Naphthaldehyde + NADH + H+ (R06927, EC 1.1.1.1). Catalysed by S-(hydroxymethyl)glutathione dehydrogenase / alcohol dehydrogenase: GT50_05370.
- 2-Phenylacetamide <=> Phenylacetic acid. 2-Phenylacetamide + H2O <=> Phenylacetic acid + Ammonia (R02540, EC 3.5.1.4). Catalysed by amidase: GT50_15810.
- Benzamide <=> Benzoate. Benzamide + H2O <=> Benzoate + Ammonia (R05590, EC 3.5.1.4). Catalysed by amidase: GT50_15810.
- 1-Keto-D-chiro-inositol <=> 2,4,6/3,5-Pentahydroxycyclohexanone (R09952, EC 5.3.99.11). Catalysed by 2-keto-myo-inositol isomerase: GT50_18765.
- scyllo-Inositol <=> 2,4,6/3,5-Pentahydroxycyclohexanone. scyllo-Inositol + NAD+ <=> 2,4,6/3,5-Pentahydroxycyclohexanone + NADH + H+ (R09953, EC 1.1.1.370). Catalysed by scyllo-inositol 2-dehydrogenase (NAD+): GT50_18790.
- scyllo-Inositol <=> 2,4,6/3,5-Pentahydroxycyclohexanone. scyllo-Inositol + NADP+ <=> 2,4,6/3,5-Pentahydroxycyclohexanone + NADPH + H+ (R09954, EC 1.1.1.-). Catalysed by scyllo-inositol 2-dehydrogenase (NADP+): GT50_08030.
- 3,24-Dioxocholest-4-en-26-oyl-CoA <=> 3-Oxochol-4-en-24-oyl-CoA. 3,24-Dioxocholest-4-en-26-oyl-CoA + CoA <=> 3-Oxochol-4-en-24-oyl-CoA + Propanoyl-CoA (R13467, EC 2.3.1.16). Catalysed by acetyl-CoA acyltransferase: GT50_01890, GT50_05385, GT50_06735.
- 3,22-Dioxochol-4-en-24-oyl-CoA <=> 3-Oxopregnene-20-carboxyl-CoA. 3,22-Dioxochol-4-en-24-oyl-CoA + CoA <=> 3-Oxopregnene-20-carboxyl-CoA + Acetyl-CoA (R13471, EC 2.3.1.16). Catalysed by acetyl-CoA acyltransferase: GT50_01890, GT50_05385, GT50_06735.
- 3-[(3aS,4S,5R,7aS)-5-Hydroxy-7a-methyl-1-oxooctahydro-1H-inden-4-yl]-3-oxopropanoyl-CoA <=> (3aS,4S,5R,7aS)-5-Hydroxy-7a-methyl-1-oxooctahydro-1H-indene-4-carboxyl-CoA + Acetyl-CoA. 3-[(3aS,4S,5R,7aS)-5-Hydroxy-7a-methyl-1-oxooctahydro-1H-inden-4-yl]-3-oxopropanoyl-CoA + CoA <=> (3aS,4S,5R,7aS)-5-Hydroxy-7a-methyl-1-oxooctahydro-1H-indene-4-carboxyl-CoA + Acetyl-CoA (R13479, EC 2.3.1.16). Catalysed by acetyl-CoA acyltransferase: GT50_01890, GT50_05385, GT50_06735.
- 9-Carboxy-6-methyl-3,7-dioxononanoyl-CoA <=> 7-Carboxy-4-methyl-5-oxoheptanoyl-CoA. 9-Carboxy-6-methyl-3,7-dioxononanoyl-CoA + CoA <=> 7-Carboxy-4-methyl-5-oxoheptanoyl-CoA + Acetyl-CoA (R13483, EC 2.3.1.16). Catalysed by acetyl-CoA acyltransferase: GT50_01890, GT50_05385, GT50_06735.

[Other genes on the map]
- GT50_14200: (2Fe-2S)-binding protein [K04755]

The pathway described above: Microbial metabolism in diverse environments - Geobacillus stearothermophilus
KEGG pathway gse01120

[Modules complete in this genome]
- Pentose phosphate pathway, non-oxidative phase, fructose-6P => ribose-5P (M00007)
- Assimilatory sulfate reduction, sulfate => H2S (M00176)
- Assimilatory nitrate reduction, nitrate => ammonia (M00531)
- Phosphate acetyltransferase-acetate kinase pathway, acetyl-CoA => acetate (M00579)

[Related pathways]
- Glycolysis / Gluconeogenesis; Citrate cycle (TCA cycle); Pentose phosphate pathway; Fructose and mannose metabolism; Ascorbate and aldarate metabolism; Purine metabolism; Glycine, serine and threonine metabolism; Lysine biosynthesis; Lysine degradation; Tyrosine metabolism; Phenylalanine metabolism; Benzoate degradation; Inositol phosphate metabolism; Pyruvate metabolism; Chloroalkane and chloroalkene degradation; Naphthalene degradation; Aminobenzoate degradation; Glyoxylate and dicarboxylate metabolism; Styrene degradation; Methane metabolism; Vitamin B6 metabolism; Nicotinate and nicotinamide metabolism; Pinene, camphor and geraniol degradation; Nitrogen metabolism; Sulfur metabolism
